Pathway: Biosynthesis of secondary metabolites - Blastochloris viridis (part 3 of 3)
KEGG pathway bvr01110
Organism: Blastochloris viridis (Prokaryotes > Bacteria > Alphaproteobacteria > Blastochloris)
Projected from a reference pathway through KEGG orthologs, so not all of it need apply to this organism.

Further reactions
* L-Proline <=> (S)-1-Pyrroline-5-carboxylate. L-Proline + NADP+ <=> (S)-1-Pyrroline-5-carboxylate + NADPH + H+ (R01251, EC 1.5.1.2). Catalysed by pyrroline-5-carboxylate reductase: BVIR_2444.
* L-Proline <=> (S)-1-Pyrroline-5-carboxylate. L-Proline + Quinone <=> (S)-1-Pyrroline-5-carboxylate + Hydroquinone (R01253, EC 1.5.5.2). Catalysed by RHH-type transcriptional regulator, proline utilization regulon repressor / proline dehydrogenase / delta 1-pyrroline-5-carboxylate dehydrogenase: BVIR_1444.
* CDP-diacylglycerol <=> Phosphatidylserine. CDP-diacylglycerol + L-Serine <=> CMP + Phosphatidylserine (R01800, EC 2.7.8.8). Catalysed by CDP-diacylglycerol---serine O-phosphatidyltransferase: BVIR_2197.
* Phosphatidylserine <=> Phosphatidylethanolamine. Phosphatidylserine <=> Phosphatidylethanolamine + CO2 (R02055, EC 4.1.1.65). Catalysed by phosphatidylserine decarboxylase: BVIR_2200.
* Phosphatidate <=> CDP-diacylglycerol. CTP + Phosphatidate <=> Diphosphate + CDP-diacylglycerol (R01799, EC 2.7.7.41). Catalysed by phosphatidate cytidylyltransferase: BVIR_2432.
* CDP-diacylglycerol <=> Phosphatidylcholine. CDP-diacylglycerol + Choline <=> CMP + Phosphatidylcholine (R05794, EC 2.7.8.24). Catalysed by phosphatidylcholine synthase: BVIR_1798.
* Phosphatidate <=> 1-Acyl-sn-glycerol 3-phosphate. Phosphatidate + CoA <=> 1-Acyl-sn-glycerol 3-phosphate + Acyl-CoA (R02241, EC 2.3.1.51). Catalysed by 1-acyl-sn-glycerol-3-phosphate acyltransferase: BVIR_163.
* 1,2-Diacyl-sn-glycerol <=> Phosphatidate. ATP + 1,2-Diacyl-sn-glycerol <=> ADP + Phosphatidate (R02240, EC 2.7.1.107). Catalysed by diacylglycerol kinase (ATP): BVIR_786.
* Phosphatidylethanolamine <=> Phosphatidyl-N-methylethanolamine. S-Adenosyl-L-methionine + Phosphatidylethanolamine <=> S-Adenosyl-L-homocysteine + Phosphatidyl-N-methylethanolamine (R02056, EC 2.1.1.17). Catalysed by phosphatidylethanolamine/phosphatidyl-N-methylethanolamine N-methyltransferase: BVIR_2583, BVIR_2934.
* Phosphatidyl-N-methylethanolamine <=> Phosphatidyl-N-dimethylethanolamine. S-Adenosyl-L-methionine + Phosphatidyl-N-methylethanolamine <=> S-Adenosyl-L-homocysteine + Phosphatidyl-N-dimethylethanolamine (R03424, EC 2.1.1.71). Catalysed by phosphatidylethanolamine/phosphatidyl-N-methylethanolamine N-methyltransferase: BVIR_2583, BVIR_2934.
* Phosphatidyl-N-dimethylethanolamine <=> Phosphatidylcholine. S-Adenosyl-L-methionine + Phosphatidyl-N-dimethylethanolamine <=> S-Adenosyl-L-homocysteine + Phosphatidylcholine (R01320, EC 2.1.1.71). Catalysed by phosphatidylethanolamine/phosphatidyl-N-methylethanolamine N-methyltransferase: BVIR_2583, BVIR_2934.
* ADP <=> ATP. ATP + NDP <=> ADP + Nucleoside triphosphate (R00331, EC 2.7.4.6). Catalysed by nucleoside-diphosphate kinase: BVIR_1070.
* L-Glutamate 5-semialdehyde <=> L-Glutamyl 5-phosphate. L-Glutamate 5-semialdehyde + Orthophosphate + NADP+ <=> L-Glutamyl 5-phosphate + NADPH + H+ (R03313, EC 1.2.1.41). Catalysed by glutamate-5-semialdehyde dehydrogenase: BVIR_63.
* N-Acetyl-L-glutamate 5-semialdehyde <=> N-Acetyl-L-glutamate 5-phosphate. N-Acetyl-L-glutamate 5-semialdehyde + Orthophosphate + NADP+ <=> N-Acetyl-L-glutamate 5-phosphate + NADPH + H+ (R03443, EC 1.2.1.38). Catalysed by N-acetyl-gamma-glutamyl-phosphate reductase: BVIR_1763.
* L-Ornithine <=> Putrescine. L-Ornithine <=> Putrescine + CO2 (R00670, EC 4.1.1.17). Catalysed by ornithine decarboxylase: BVIR_714, BVIR_767.
* sn-Glycerol 3-phosphate <=> Glycerone phosphate. sn-Glycerol 3-phosphate + NAD+ <=> Glycerone phosphate + NADH + H+ (R00842, EC 1.1.1.94). Catalysed by glycerol-3-phosphate dehydrogenase (NAD(P)+): BVIR_136.
* sn-Glycerol 3-phosphate <=> Glycerone phosphate. sn-Glycerol 3-phosphate + NADP+ <=> Glycerone phosphate + NADPH + H+ (R00844, EC 1.1.1.94). Catalysed by glycerol-3-phosphate dehydrogenase (NAD(P)+): BVIR_136.
* sn-Glycerol 3-phosphate <=> 1-Acyl-sn-glycerol 3-phosphate. Acyl phosphate + sn-Glycerol 3-phosphate <=> 1-Acyl-sn-glycerol 3-phosphate + Orthophosphate (R12241, EC 2.3.1.275). Catalysed by acyl phosphate:glycerol-3-phosphate acyltransferase: BVIR_1657.
* D-Ribulose 5-phosphate <=> D-Xylulose 5-phosphate (R01529, EC 5.1.3.1). Catalysed by ribulose-phosphate 3-epimerase: BVIR_580.
* 2-Polyprenyl-6-methoxyphenol <=> 2-Polyprenyl-6-methoxy-1,4-benzoquinone. 2-Polyprenyl-6-methoxyphenol + Oxygen <=> 2-Polyprenyl-6-methoxy-1,4-benzoquinone + H2O (R08773, EC 1.14.13.-). Catalysed by 2-octaprenyl-6-methoxyphenol hydroxylase: BVIR_110, BVIR_1801.
* 2-Polyprenyl-6-methoxy-1,4-benzoquinone <=> 2-Polyprenyl-3-methyl-6-methoxy-1,4-benzoquinone. 2-Polyprenyl-6-methoxy-1,4-benzoquinone + S-Adenosyl-L-methionine <=> 2-Polyprenyl-3-methyl-6-methoxy-1,4-benzoquinone + S-Adenosyl-L-homocysteine (R08774). Catalysed by demethylmenaquinone methyltransferase / 2-methoxy-6-polyprenyl-1,4-benzoquinol methylase: BVIR_3183, BVIR_562.
* D-Fructose 6-phosphate <=> D-Fructose 1,6-bisphosphate. ATP + D-Fructose 6-phosphate <=> ADP + D-Fructose 1,6-bisphosphate (R00756, EC 2.7.1.11). Catalysed by 6-phosphofructokinase 2: BVIR_3069.
* D-Fructose 1,6-bisphosphate <=> Glycerone phosphate + D-Glyceraldehyde 3-phosphate (R01068, EC 4.1.2.13). Catalysed by fructose-bisphosphate aldolase, class II: BVIR_581.
* D-Glyceraldehyde 3-phosphate <=> Glycerone phosphate (R01015, EC 5.3.1.1). Catalysed by triosephosphate isomerase (TIM): BVIR_1605.
* D-Glyceraldehyde 3-phosphate <=> 3-Phospho-D-glyceroyl phosphate. D-Glyceraldehyde 3-phosphate + Orthophosphate + NAD+ <=> 3-Phospho-D-glyceroyl phosphate + NADH + H+ (R01061, EC 1.2.1.12). Catalysed by glyceraldehyde 3-phosphate dehydrogenase (phosphorylating): BVIR_237.
* D-Glyceraldehyde 3-phosphate + D-Fructose 6-phosphate <=> D-Erythrose 4-phosphate + D-Xylulose 5-phosphate. D-Fructose 6-phosphate + D-Glyceraldehyde 3-phosphate <=> D-Erythrose 4-phosphate + D-Xylulose 5-phosphate (R01067, EC 2.2.1.1). Catalysed by transketolase: BVIR_1972, BVIR_582.
* D-Glyceraldehyde 3-phosphate + Sedoheptulose 7-phosphate <=> D-Xylulose 5-phosphate + D-Ribose 5-phosphate. Sedoheptulose 7-phosphate + D-Glyceraldehyde 3-phosphate <=> D-Ribose 5-phosphate + D-Xylulose 5-phosphate (R01641, EC 2.2.1.1). Catalysed by transketolase: BVIR_1972, BVIR_582.
* D-Ribose 5-phosphate <=> 5-Phospho-alpha-D-ribose 1-diphosphate. ATP + D-Ribose 5-phosphate <=> AMP + 5-Phospho-alpha-D-ribose 1-diphosphate (R01049, EC 2.7.6.1). Catalysed by ribose-phosphate pyrophosphokinase: BVIR_2476.
* D-Ribose 5-phosphate <=> D-Ribulose 5-phosphate (R01056, EC 5.3.1.6). Catalysed by ribose 5-phosphate isomerase A: BVIR_792.
* D-Glyceraldehyde 3-phosphate + Sedoheptulose 7-phosphate <=> D-Erythrose 4-phosphate + D-Fructose 6-phosphate. Sedoheptulose 7-phosphate + D-Glyceraldehyde 3-phosphate <=> D-Erythrose 4-phosphate + D-Fructose 6-phosphate (R08575, EC 2.2.1.2). Catalysed by transaldolase: BVIR_929.
* D-Fructose 6-phosphate <=> D-Fructose 1,6-bisphosphate. D-Fructose 1,6-bisphosphate + H2O <=> D-Fructose 6-phosphate + Orthophosphate (R00762, EC 3.1.3.11). Catalysed by fructose-1,6-bisphosphatase I: BVIR_584; fructose-1,6-bisphosphatase II / sedoheptulose-1,7-bisphosphatase: BVIR_1757.
* L-2-Aminoadipate <=> 2-Oxoadipate. L-2-Aminoadipate + 2-Oxoglutarate <=> 2-Oxoadipate + L-Glutamate (R01939, EC 2.6.1.39). Catalysed by 2-aminoadipate transaminase: BVIR_2039.
* 2-Oxoadipate <=> Glutaryl-CoA. 2-Oxoadipate + CoA + NAD+ <=> Glutaryl-CoA + CO2 + NADH + H+ (R01933, EC 1.2.1.-). Catalysed by dihydrolipoyl dehydrogenase: BVIR_1925, BVIR_2641; 2-oxoglutarate dehydrogenase E2 component (dihydrolipoamide succinyltransferase): BVIR_2644.
* Glutaryl-CoA <=> Crotonoyl-CoA. Glutaryl-CoA + Electron-transferring flavoprotein <=> Crotonoyl-CoA + Reduced electron-transferring flavoprotein + CO2 (R02488, EC 1.3.8.6). Catalysed by glutaryl-CoA dehydrogenase: BVIR_2124.
* Indole <=> L-Tryptophan. L-Serine + Indole <=> L-Tryptophan + H2O (R00674, EC 4.2.1.20). Catalysed by tryptophan synthase alpha chain: BVIR_3244; tryptophan synthase beta chain: BVIR_3245; tryptophan synthase beta chain: BVIR_1116.
* Urea <=> Urea-1-carboxylate. ATP + Urea + HCO3- <=> ADP + Orthophosphate + Urea-1-carboxylate (R00774, EC 6.3.4.6). Catalysed by urea/guanidine carboxylase: BVIR_3168.
* Urea-1-carboxylate <=> CO2. Urea-1-carboxylate + H2O <=> 2 CO2 + 2 Ammonia (R00005, EC 3.5.1.54). Catalysed by allophanate hydrolase: BVIR_3167.
* Agmatine <=> Putrescine. Agmatine + H2O <=> Putrescine + Urea (R01157, EC 3.5.3.11). Catalysed by agmatinase: BVIR_1768.
* Propanoyl-CoA <=> (S)-Methylmalonyl-CoA. ATP + Propanoyl-CoA + HCO3- <=> ADP + Orthophosphate + (S)-Methylmalonyl-CoA (R01859, EC 6.4.1.3). Catalysed by propionyl-CoA carboxylase alpha subunit: BVIR_1413; propionyl-CoA carboxylase beta subunit: BVIR_1408.
* Prephenate <=> 3-(4-Hydroxyphenyl)pyruvate. Prephenate + NAD+ <=> 3-(4-Hydroxyphenyl)pyruvate + CO2 + NADH + H+ (R01728, EC 1.3.1.12). Catalysed by cyclohexadieny/prephenate dehydrogenase: BVIR_155.
* Isocitrate <=> Oxalosuccinate. Isocitrate + NADP+ <=> Oxalosuccinate + NADPH + H+ (R01899, EC 1.1.1.42). Catalysed by isocitrate dehydrogenase: BVIR_1017.
* Oxalosuccinate <=> 2-Oxoglutarate. Oxalosuccinate <=> 2-Oxoglutarate + CO2 (R00268, EC 1.1.1.42). Catalysed by isocitrate dehydrogenase: BVIR_1017.
* (S)-Malate <=> Fumarate. (S)-Malate <=> Fumarate + H2O (R01082, EC 4.2.1.2). Catalysed by fumarate hydratase, class II: BVIR_2912.
* D-Glucose 1-phosphate <=> alpha-D-Glucose 6-phosphate (R00959, EC 5.4.2.2). Catalysed by phosphoglucomutase: BVIR_2756; phosphomannomutase / phosphoglucomutase: BVIR_2757.
* alpha-D-Glucose 6-phosphate <=> beta-D-Glucose 6-phosphate (R02739, EC 5.3.1.9). Catalysed by glucose-6-phosphate isomerase: BVIR_2795.
* alpha-D-Glucose 6-phosphate <=> beta-D-Fructose 6-phosphate (R02740, EC 5.3.1.9). Catalysed by glucose-6-phosphate isomerase: BVIR_2795.
* alpha-D-Glucose 6-phosphate <=> D-Fructose 6-phosphate (R13199, EC 5.3.1.9). Catalysed by glucose-6-phosphate isomerase: BVIR_2795.
* D-Glucose 1-phosphate <=> D-Glucose 6-phosphate (R08639, EC 5.4.2.2). Catalysed by phosphoglucomutase: BVIR_2756; phosphomannomutase / phosphoglucomutase: BVIR_2757.
* D-Glucose 6-phosphate <=> D-Glucose. ATP + D-Glucose <=> ADP + D-Glucose 6-phosphate (R00299, EC 2.7.1.2). Catalysed by glucokinase: BVIR_2868.
* D-Glucose 6-phosphate <=> D-Fructose 6-phosphate (R00771, EC 5.3.1.9). Catalysed by glucose-6-phosphate isomerase: BVIR_2795.
* 1D-myo-Inositol 3-phosphate <=> myo-Inositol. 1D-myo-Inositol 3-phosphate + H2O <=> myo-Inositol + Orthophosphate (R01187, EC 3.1.3.25). Catalysed by myo-inositol-1(or 4)-monophosphatase: BVIR_233, BVIR_749.
* Starch <=> D-Glucose 1-phosphate. Starch + Orthophosphate <=> Amylose + D-Glucose 1-phosphate (R02111, EC 2.4.1.1). Catalysed by glycogen phosphorylase: BVIR_104.
* L-Homoserine <=> O-Succinyl-L-homoserine. Succinyl-CoA + L-Homoserine <=> CoA + O-Succinyl-L-homoserine (R01777, EC 2.3.1.46). Catalysed by homoserine O-acetyltransferase/O-succinyltransferase: BVIR_158.
* Succinate <=> Succinyl-CoA. ATP + Succinate + CoA <=> ADP + Orthophosphate + Succinyl-CoA (R00405, EC 6.2.1.5). Catalysed by succinyl-CoA synthetase alpha subunit: BVIR_2646; succinyl-CoA synthetase beta subunit: BVIR_2647.
* Succinate <=> Fumarate. Quinone + Succinate <=> Hydroquinone + Fumarate (R02164, EC 1.3.5.1). Catalysed by succinate dehydrogenase flavoprotein subunit: BVIR_2656; succinate dehydrogenase iron-sulfur subunit: BVIR_2654; succinate dehydrogenase cytochrome b subunit: BVIR_2658; succinate dehydrogenase membrane anchor subunit: BVIR_2657; succinate dehydrogenase flavoprotein subunit: BVIR_2961; succinate dehydrogenase iron-sulfur subunit: BVIR_2962; succinate dehydrogenase subunit C: BVIR_2963; succinate dehydrogenase subunit D: BVIR_2964.
* Succinate <=> Succinyl-CoA. Succinyl-CoA + Acetate <=> Acetyl-CoA + Succinate (R10343, EC 2.8.3.18). Catalysed by succinyl-CoA:acetate CoA-transferase: BVIR_1907.
* L-Threonine <=> 2-Oxobutanoate. L-Threonine <=> 2-Oxobutanoate + Ammonia (R00996, EC 4.3.1.19). Catalysed by threonine dehydratase: BVIR_2884, BVIR_952.
* beta-Citronellol <=> (R)-(+)-Citronellal. beta-Citronellol + NAD+ <=> (R)-(+)-Citronellal + NADH + H+ (R10125, EC 1.1.1.-). Catalysed by citronellol/citronellal dehydrogenase: BVIR_2153.
* Penicillin <=> Penicilloic acid. Penicillin + H2O <=> Penicilloic acid (R06363, EC 3.5.2.6). Catalysed by beta-lactamase class A: BVIR_499.
* Fe-coproporphyrin III <=> Coproporphyrin III. Fe-coproporphyrin III + 2 H+ <=> Coproporphyrin III + Fe2+ (R11329, EC 4.99.1.9). Catalysed by protoporphyrin/coproporphyrin ferrochelatase: BVIR_713.
* Aminofructose 6-phosphate <=> Iminoerythrose 4-phosphate. Aminofructose 6-phosphate + D-Ribose 5-phosphate <=> Iminoerythrose 4-phosphate + Sedoheptulose 7-phosphate (R06590, EC 2.2.1.1). Catalysed by transketolase: BVIR_1972, BVIR_582.
* AMP <=> ADP. ATP + AMP <=> 2 ADP (R00127, EC 2.7.4.3). Catalysed by adenylate kinase: BVIR_1395.
* IMP <=> 1-(5'-Phosphoribosyl)-5-formamido-4-imidazolecarboxamide. IMP + H2O <=> 1-(5'-Phosphoribosyl)-5-formamido-4-imidazolecarboxamide (R01127, EC 3.5.4.10). Catalysed by phosphoribosylaminoimidazolecarboxamide formyltransferase / IMP cyclohydrolase: BVIR_3320.
* IMP <=> Xanthosine 5'-phosphate. IMP + NAD+ + H2O <=> Xanthosine 5'-phosphate + NADH + H+ (R01130, EC 1.1.1.205). Catalysed by IMP dehydrogenase: BVIR_221.
* Xanthosine 5'-phosphate <=> Xanthine. Xanthosine 5'-phosphate + Diphosphate <=> Xanthine + 5-Phospho-alpha-D-ribose 1-diphosphate (R02142, EC 2.4.2.8). Catalysed by hypoxanthine phosphoribosyltransferase: BVIR_169.
* Xanthosine 5'-phosphate <=> Xanthosine. Xanthosine 5'-phosphate + H2O <=> Xanthosine + Orthophosphate (R02719, EC 3.1.3.5). Catalysed by 5'/3'-nucleotidase: BVIR_1556; 5'-nucleotidase / UDP-sugar diphosphatase: BVIR_1602.
* Sulfate <=> Adenylyl sulfate. ATP + Sulfate <=> Diphosphate + Adenylyl sulfate (R00529, EC 2.7.7.4). Catalysed by bifunctional enzyme CysN/CysC: BVIR_2052, BVIR_3034; sulfate adenylyltransferase subunit 2: BVIR_2053, BVIR_3033.
* L-Asparagine <=> L-Aspartate. ATP + L-Aspartate + L-Glutamine + H2O <=> AMP + Diphosphate + L-Asparagine + L-Glutamate (R00578, EC 6.3.5.4). Catalysed by asparagine synthase (glutamine-hydrolysing): BVIR_2842, BVIR_347, BVIR_607, BVIR_911.
* Ethanol <=> Acetaldehyde. Ethanol + NADP+ <=> Acetaldehyde + NADPH + H+ (R00746, EC 1.1.1.2). Catalysed by alcohol dehydrogenase (NADP+): BVIR_1773.
* Ethanol <=> Acetaldehyde. Ethanol + NAD+ <=> Acetaldehyde + NADH + H+ (R00754, EC 1.1.1.1). Catalysed by alcohol dehydrogenase, propanol-preferring: BVIR_2327; alcohol dehydrogenase: BVIR_1130.
* 5-Phosphoribosylamine <=> 5-Phospho-alpha-D-ribose 1-diphosphate. 5-Phosphoribosylamine + Diphosphate + L-Glutamate <=> L-Glutamine + 5-Phospho-alpha-D-ribose 1-diphosphate + H2O (R01072, EC 2.4.2.14). Catalysed by amidophosphoribosyltransferase: BVIR_663.
* L-Leucine <=> 4-Methyl-2-oxopentanoate. L-Leucine + 2-Oxoglutarate <=> 4-Methyl-2-oxopentanoate + L-Glutamate (R01090, EC 2.6.1.42). Catalysed by branched-chain amino acid aminotransferase: BVIR_2453.
* Butanoyl-CoA <=> Crotonoyl-CoA. Butanoyl-CoA + FAD <=> FADH2 + Crotonoyl-CoA (R01175, EC 1.3.8.1). Catalysed by butyryl-CoA dehydrogenase: BVIR_370.
* beta-D-Glucose <=> beta-D-Glucose 6-phosphate. ATP + beta-D-Glucose <=> ADP + beta-D-Glucose 6-phosphate (R01600, EC 2.7.1.2). Catalysed by glucokinase: BVIR_2868.
* Apo-[acyl-carrier protein] <=> Acyl-carrier protein. CoA + Apo-[acyl-carrier protein] <=> Adenosine 3',5'-bisphosphate + Acyl-carrier protein (R01625, EC 2.7.8.7). Catalysed by holo-[acyl-carrier protein] synthase: BVIR_810.
* alpha-D-Glucose <=> alpha-D-Glucose 6-phosphate. ATP + alpha-D-Glucose <=> ADP + alpha-D-Glucose 6-phosphate (R01786, EC 2.7.1.2). Catalysed by glucokinase: BVIR_2868.
* N-Acetylornithine <=> N-Acetyl-L-glutamate 5-semialdehyde. N-Acetylornithine + 2-Oxoglutarate <=> N-Acetyl-L-glutamate 5-semialdehyde + L-Glutamate (R02283, EC 2.6.1.11). Catalysed by acetylornithine/N-succinyldiaminopimelate aminotransferase: BVIR_3200.
* Prunasin <=> Mandelonitrile. Prunasin + H2O <=> Mandelonitrile + D-Glucose (R02558, EC 3.2.1.21). Catalysed by beta-glucosidase: BVIR_24.
* Prunasin <=> Amygdalin. Prunasin + D-Glucose <=> Amygdalin + H2O (R02985, EC 3.2.1.21). Catalysed by beta-glucosidase: BVIR_24.
* (S)-3-Hydroxybutanoyl-CoA <=> Crotonoyl-CoA. (S)-3-Hydroxybutanoyl-CoA <=> Crotonoyl-CoA + H2O (R03026, EC 4.2.1.17). Catalysed by enoyl-CoA hydratase: BVIR_3181.
* (S)-2-Methylbutanoyl-CoA <=> 2-Methylbut-2-enoyl-CoA. (S)-2-Methylbutanoyl-CoA + Acceptor <=> 2-Methylbut-2-enoyl-CoA + Reduced acceptor (R03172, EC 1.3.8.1). Catalysed by butyryl-CoA dehydrogenase: BVIR_370.
* 5-Phosphoribosylamine <=> 5'-Phosphoribosylglycinamide. ATP + 5-Phosphoribosylamine + Glycine <=> ADP + Orthophosphate + 5'-Phosphoribosylglycinamide (R04144, EC 6.3.4.13). Catalysed by phosphoribosylamine---glycine ligase: BVIR_552.
* 5'-Phosphoribosylglycinamide <=> 5'-Phosphoribosyl-N-formylglycinamide. 10-Formyltetrahydrofolate + 5'-Phosphoribosylglycinamide <=> Tetrahydrofolate + 5'-Phosphoribosyl-N-formylglycinamide (R04325, EC 2.1.2.2). Catalysed by phosphoribosylglycinamide formyltransferase 1: BVIR_1074.
* 5'-Phosphoribosyl-N-formylglycinamide <=> 2-(Formamido)-N1-(5'-phosphoribosyl)acetamidine. ATP + 5'-Phosphoribosyl-N-formylglycinamide + L-Glutamine + H2O <=> ADP + Orthophosphate + 2-(Formamido)-N1-(5'-phosphoribosyl)acetamidine + L-Glutamate (R04463, EC 6.3.5.3). Catalysed by phosphoribosylformylglycinamidine synthase subunit PurS: BVIR_1029; phosphoribosylformylglycinamidine synthase subunit PurQ / glutaminase: BVIR_1028; phosphoribosylformylglycinamidine synthase subunit PurL: BVIR_1026.
* 2-(Formamido)-N1-(5'-phosphoribosyl)acetamidine <=> Aminoimidazole ribotide. ATP + 2-(Formamido)-N1-(5'-phosphoribosyl)acetamidine <=> ADP + Orthophosphate + Aminoimidazole ribotide (R04208, EC 6.3.3.1). Catalysed by phosphoribosylformylglycinamidine cyclo-ligase: BVIR_1075.
* Aminoimidazole ribotide <=> 5-Carboxyamino-1-(5-phospho-D-ribosyl)imidazole. ATP + Aminoimidazole ribotide + HCO3- <=> ADP + Orthophosphate + 5-Carboxyamino-1-(5-phospho-D-ribosyl)imidazole (R07404, EC 6.3.4.18). Catalysed by 5-(carboxyamino)imidazole ribonucleotide synthase: BVIR_2733.
* 5-Carboxyamino-1-(5-phospho-D-ribosyl)imidazole <=> 1-(5-Phospho-D-ribosyl)-5-amino-4-imidazolecarboxylate (R07405, EC 5.4.99.18). Catalysed by 5-(carboxyamino)imidazole ribonucleotide mutase: BVIR_2734.
* 1-(5-Phospho-D-ribosyl)-5-amino-4-imidazolecarboxylate <=> 1-(5'-Phosphoribosyl)-5-amino-4-(N-succinocarboxamide)-imidazole. ATP + 1-(5-Phospho-D-ribosyl)-5-amino-4-imidazolecarboxylate + L-Aspartate <=> ADP + Orthophosphate + 1-(5'-Phosphoribosyl)-5-amino-4-(N-succinocarboxamide)-imidazole (R04591, EC 6.3.2.6). Catalysed by phosphoribosylaminoimidazole-succinocarboxamide synthase: BVIR_1030.
* 1-(5'-Phosphoribosyl)-5-amino-4-(N-succinocarboxamide)-imidazole <=> 1-(5'-Phosphoribosyl)-5-amino-4-imidazolecarboxamide. 1-(5'-Phosphoribosyl)-5-amino-4-(N-succinocarboxamide)-imidazole <=> Fumarate + 1-(5'-Phosphoribosyl)-5-amino-4-imidazolecarboxamide (R04559, EC 4.3.2.2). Catalysed by adenylosuccinate lyase: BVIR_1032.
* 1-(5'-Phosphoribosyl)-5-amino-4-imidazolecarboxamide <=> 1-(5'-Phosphoribosyl)-5-formamido-4-imidazolecarboxamide. 10-Formyltetrahydrofolate + 1-(5'-Phosphoribosyl)-5-amino-4-imidazolecarboxamide <=> Tetrahydrofolate + 1-(5'-Phosphoribosyl)-5-formamido-4-imidazolecarboxamide (R04560, EC 2.1.2.3). Catalysed by phosphoribosylaminoimidazolecarboxamide formyltransferase / IMP cyclohydrolase: BVIR_3320.
* 5'-Phosphoribosylglycinamide <=> 5'-Phosphoribosyl-N-formylglycinamide. Formate + ATP + 5'-Phosphoribosylglycinamide <=> ADP + Orthophosphate + 5'-Phosphoribosyl-N-formylglycinamide (R06974, EC 6.3.1.21). Catalysed by phosphoribosylglycinamide formyltransferase 2: BVIR_179.
* (2S,3S)-3-Hydroxy-2-methylbutanoyl-CoA <=> 2-Methylbut-2-enoyl-CoA. (2S,3S)-3-Hydroxy-2-methylbutanoyl-CoA <=> 2-Methylbut-2-enoyl-CoA + H2O (R04204, EC 4.2.1.17). Catalysed by enoyl-CoA hydratase: BVIR_3181.
* 2-Octaprenyl-6-methoxy-1,4-benzoquinone <=> 2-Octaprenyl-3-methyl-6-methoxy-1,4-benzoquinone. 2-Octaprenyl-6-methoxy-1,4-benzoquinone + S-Adenosyl-L-methionine <=> 2-Octaprenyl-3-methyl-6-methoxy-1,4-benzoquinone + S-Adenosyl-L-homocysteine (R04990). Catalysed by demethylmenaquinone methyltransferase / 2-methoxy-6-polyprenyl-1,4-benzoquinol methylase: BVIR_3183, BVIR_562.
* 2-Octaprenyl-3-methyl-5-hydroxy-6-methoxy-1,4-benzoquinone <=> Ubiquinone-8. 2-Octaprenyl-3-methyl-5-hydroxy-6-methoxy-1,4-benzoquinone + S-Adenosyl-L-methionine <=> Ubiquinone-8 + S-Adenosyl-L-homocysteine (R05614, EC 2.1.1.64). Catalysed by 2-polyprenyl-6-hydroxyphenyl methylase / 3-demethylubiquinone-9 3-methyltransferase: BVIR_297.
* Protochlorophyllide <=> Divinylprotochlorophyllide. Divinylprotochlorophyllide + 2 H+ <=> Protochlorophyllide (R06271). Catalysed by divinyl protochlorophyllide a 8-vinyl-reductase: BVIR_768.
* Chlorophyllide <=> Protochlorophyllide. Chlorophyllide + Oxidized ferredoxin + 2 ADP + 2 Orthophosphate <=> Protochlorophyllide + Reduced ferredoxin + 2 ATP + 2 H2O (R06282, EC 1.3.7.7). Catalysed by light-independent protochlorophyllide reductase subunit L: BVIR_573; light-independent protochlorophyllide reductase subunit N: BVIR_570; light-independent protochlorophyllide reductase subunit B: BVIR_571.
* Chlorophyllide <=> Chlorophyll a. Chlorophyllide + Phytyl diphosphate <=> Chlorophyll a + Diphosphate (R06284, EC 2.5.1.62). Catalysed by chlorophyll/bacteriochlorophyll a synthase: BVIR_566.
* Chlorophyllide b <=> Chlorophyll b. Chlorophyllide b + Phytyl diphosphate <=> Chlorophyll b + Diphosphate (R09067, EC 2.5.1.62). Catalysed by chlorophyll/bacteriochlorophyll a synthase: BVIR_566.
* Chlorophyllide <=> 3-Vinylbacteriochlorophyllide a. Chlorophyllide + 2 Reduced ferredoxin + ATP + H2O + 2 H+ <=> 3-Vinylbacteriochlorophyllide a + 2 Oxidized ferredoxin + ADP + Orthophosphate (R09053, EC 1.3.7.15). Catalysed by 3,8-divinyl chlorophyllide a/chlorophyllide a reductase subunit X: BVIR_599; 3,8-divinyl chlorophyllide a/chlorophyllide a reductase subunit Y: BVIR_600; 3,8-divinyl chlorophyllide a/chlorophyllide a reductase subunit Z: BVIR_601.
* 3-Vinylbacteriochlorophyllide a <=> 3-Hydroxyethylbacteriochlorophyllide a. 3-Vinylbacteriochlorophyllide a + H2O <=> 3-Hydroxyethylbacteriochlorophyllide a (R09054, EC 4.2.1.165). Catalysed by 3-vinyl bacteriochlorophyllide hydratase: BVIR_569.
* 3-Hydroxyethylbacteriochlorophyllide a <=> Bacteriochlorophyllide a. 3-Hydroxyethylbacteriochlorophyllide a + NAD+ <=> Bacteriochlorophyllide a + NADH + H+ (R09055, EC 1.1.1.396). Catalysed by bacteriochlorophyllide a dehydrogenase: BVIR_598.
* Bacteriochlorophyllide a <=> Geranylgeranyl bacteriochlorophyllide a. Geranylgeranyl diphosphate + Bacteriochlorophyllide a <=> Geranylgeranyl bacteriochlorophyllide a + Diphosphate (R11514, EC 2.5.1.133). Catalysed by chlorophyll/bacteriochlorophyll a synthase: BVIR_566.
* Chlorophyllide <=> 3-Hydroxyethylchlorophyllide a. Chlorophyllide + H2O <=> 3-Hydroxyethylchlorophyllide a (R09059, EC 4.2.1.165). Catalysed by 3-vinyl bacteriochlorophyllide hydratase: BVIR_569.
* 3-Hydroxyethylchlorophyllide a <=> 3-Hydroxyethylbacteriochlorophyllide a. 3-Hydroxyethylchlorophyllide a + 2 Reduced ferredoxin + ATP + H2O + 2 H+ <=> 3-Hydroxyethylbacteriochlorophyllide a + 2 Oxidized ferredoxin + ADP + Orthophosphate (R09060, EC 1.3.7.15). Catalysed by 3,8-divinyl chlorophyllide a/chlorophyllide a reductase subunit X: BVIR_599; 3,8-divinyl chlorophyllide a/chlorophyllide a reductase subunit Y: BVIR_600; 3,8-divinyl chlorophyllide a/chlorophyllide a reductase subunit Z: BVIR_601.
* Bacteriochlorophyll a <=> Geranylgeranyl bacteriochlorophyllide a. Bacteriochlorophyll a + 3 NADP+ <=> Geranylgeranyl bacteriochlorophyllide a + 3 NADPH + 3 H+ (R11226, EC 1.3.1.111). Catalysed by geranylgeranyl diphosphate/geranylgeranyl-bacteriochlorophyllide a reductase: BVIR_564.
* UDP-glucose <=> D-Glucose 1-phosphate. UTP + D-Glucose 1-phosphate <=> Diphosphate + UDP-glucose (R00289, EC 2.7.7.9). Catalysed by UTP--glucose-1-phosphate uridylyltransferase: BVIR_2576.
* Sucrose <=> D-Fructose. Sucrose + H2O <=> D-Fructose + D-Glucose (R00801, EC 3.2.1.20). Catalysed by alpha-glucosidase: BVIR_2509.
* UDP-glucose <=> alpha,alpha'-Trehalose 6-phosphate. UDP-glucose + alpha-D-Glucose 6-phosphate <=> UDP + alpha,alpha'-Trehalose 6-phosphate (R02737, EC 2.4.1.15). Catalysed by trehalose 6-phosphate synthase: BVIR_2872.
* alpha,alpha'-Trehalose 6-phosphate <=> alpha,alpha-Trehalose. alpha,alpha'-Trehalose 6-phosphate + H2O <=> alpha,alpha-Trehalose + Orthophosphate (R02778, EC 3.1.3.12). Catalysed by trehalose 6-phosphate phosphatase: BVIR_2871.
* Prephytoene diphosphate <=> all-trans-Phytoene + Diphosphate (R07270, EC 2.5.1.32). Catalysed by 15-cis-phytoene synthase: BVIR_1565, BVIR_594.
* Enzyme N6-(dihydrolipoyl)lysine + NAD+ <=> Enzyme N6-(lipoyl)lysine + NADH + H+ (R07618, EC 1.8.1.4). Catalysed by dihydrolipoyl dehydrogenase: BVIR_1925, BVIR_2641.

Other genes on the map
* BVIR_716: homospermidine synthase [K00808; EC 2.5.1.44]
* BVIR_2000: Pyruvate, phosphate dikinase [K01006; EC 2.7.9.1]
* BVIR_2178: Phosphate acyltransferase [K03621; EC 2.3.1.274]
* BVIR_2624: SCP-2 sterol transfer family protein [K24843]

Modules complete in this genome
* Valine/isoleucine biosynthesis, pyruvate => valine / 2-oxobutanoate => isoleucine (M00019)
* Cysteine biosynthesis, serine => cysteine (M00021)
* Shikimate pathway, phosphoenolpyruvate + erythrose-4P => chorismate (M00022)
* Tryptophan biosynthesis, chorismate => tryptophan (M00023)
* C10-C20 isoprenoid biosynthesis, bacteria (M00364)
* Histidine biosynthesis, PRPP => histidine (M00026)
* Threonine biosynthesis, aspartate => homoserine => threonine (M00018)
* C5 isoprenoid biosynthesis, non-mevalonate pathway (M00096)
* Lycopene biosynthesis, geranylgeranyl-PP => lycopene (M00097)
* Trehalose biosynthesis, D-glucose-1P => trehalose (M00565)
* Leucine biosynthesis, 2-oxoisovalerate => 2-oxoisocaproate (M00432)

Related pathways
* Glycolysis / Gluconeogenesis; Citrate cycle (TCA cycle); Pentose phosphate pathway; Ascorbate and aldarate metabolism; Steroid biosynthesis; Ubiquinone and other terpenoid-quinone biosynthesis; Arginine biosynthesis; Purine metabolism; Alanine, aspartate and glutamate metabolism; Glycine, serine and threonine metabolism; Monobactam biosynthesis; Cysteine and methionine metabolism; Valine, leucine and isoleucine degradation; Valine, leucine and isoleucine biosynthesis; Lysine biosynthesis; Carbapenem biosynthesis; Histidine metabolism; Tryptophan metabolism; Phenylalanine, tyrosine and tryptophan biosynthesis; Novobiocin biosynthesis; Phenazine biosynthesis; Phosphonate and phosphinate metabolism; Cyanoamino acid metabolism; Starch and sucrose metabolism; Streptomycin biosynthesis; Glycerophospholipid metabolism; alpha-Linolenic acid metabolism; Glyoxylate and dicarboxylate metabolism; Butanoate metabolism; Riboflavin metabolism; Pantothenate and CoA biosynthesis; Porphyrin metabolism; Terpenoid backbone biosynthesis; Carotenoid biosynthesis; Biosynthesis of various plant secondary metabolites; Biosynthesis of siderophore group nonribosomal peptides
